Pathway: Glyoxylate and dicarboxylate metabolism - Candidate division SR1 bacterium Aalborg_AAW-1
KEGG pathway srg00630
Organism: Candidate division SR1 bacterium Aalborg_AAW-1 (Prokaryotes > Bacteria > Bacteria incertae sedis > unclassified Absconditabacteria)
Projected from a reference pathway through KEGG orthologs, so not all of it need apply to this organism.
Only part of this genome's gene assignments is listed here.
Class: Metabolism > Carbohydrate metabolism

Reactions:
* Glycine => L-Serine. 5,10-Methylenetetrahydrofolate + Glycine + H2O <=> Tetrahydrofolate + L-Serine (R00945, EC 2.1.2.1). Catalysed by glycine hydroxymethyltransferase: glyA (XF24_00596).
